One subsystem of Clostridium_sp__L2-50_fna_assembly_RAST_fbamodel_SEED_model (hzauzqy/Exogenous-Nutrients), a genome-scale metabolic model of an organism or community that the file does not name: 6 reactions and 1 gene.
The model file names no subsystems; reactions are grouped by the subsystem or pathway that their identifiers have in BiGG, VMH, KEGG or MetaCyc, so a group may be only a fragment of its pathway.

- Acetyl-CoA + Butyryl-CoA ⇌ CoA + 3-Oxohexanoyl-CoA in the cytosol_0. butanoyl CoA acetyl CoA C butanoyltransferase (EC 2.3.1.16, 2.3.1.9), encoded by COBRAProtein14 [Clostridium_sp._L2-50.fna_assembly.RAST.CDS.1791] or COBRAProtein14 [Clostridium_sp._L2-50.fna_assembly.RAST.CDS.1791].
- Acetyl-CoA + Hexanoyl-CoA ⇌ CoA + 3-Oxooctanoyl-CoA in the cytosol_0. Hexanoyl-CoA:acetyl-CoA C-acyltransferase (EC 2.3.1.16), encoded by COBRAProtein14 [Clostridium_sp._L2-50.fna_assembly.RAST.CDS.1791].
- Acetyl-CoA + Octanoyl-CoA ⇌ CoA + 3-Oxodecanoyl-CoA in the cytosol_0. Octanoyl-CoA:acetyl-CoA C-acyltransferase (EC 2.3.1.16), encoded by COBRAProtein14 [Clostridium_sp._L2-50.fna_assembly.RAST.CDS.1791] or COBRAProtein14 [Clostridium_sp._L2-50.fna_assembly.RAST.CDS.1791].
- Acetyl-CoA + Myristoyl-CoA ⇌ CoA + 3-Oxopalmitoyl-CoA in the cytosol_0. myristoyl-CoA:acetylCoA C-myristoyltransferase (EC 2.3.1.155, 2.3.1.16), encoded by COBRAProtein14 [Clostridium_sp._L2-50.fna_assembly.RAST.CDS.1791].
- Acetyl-CoA + Decanoyl-CoA ⇌ CoA + 3-Oxododecanoyl-CoA in the cytosol_0. Decanoyl-CoA:acetyl-CoA C-acyltransferase (EC 2.3.1.16), encoded by COBRAProtein14 [Clostridium_sp._L2-50.fna_assembly.RAST.CDS.1791] or COBRAProtein14 [Clostridium_sp._L2-50.fna_assembly.RAST.CDS.1791].
- Acetyl-CoA + Lauroyl-CoA ⇌ CoA + 3-Oxotetradecanoyl-CoA in the cytosol_0. Lauroyl-CoA:acetyl-CoA C-acyltransferase (EC 2.3.1.16), encoded by COBRAProtein14 [Clostridium_sp._L2-50.fna_assembly.RAST.CDS.1791] or COBRAProtein14 [Clostridium_sp._L2-50.fna_assembly.RAST.CDS.1791].

Subsystem: Fatty acid elongation